A KEGG organism pathway
Organism: Azospirillum brasilense Sp 7 (Prokaryotes > Bacteria > Alphaproteobacteria > Azospirillum)
The steps and any description are KEGG's general ones. This genome's genes are matched to them by orthology.

Reaction sequence 1
(1) UDP-glucose => UDP-glucuronate. UDP-glucose + H2O + 2 NAD+ <=> UDP-glucuronate + 2 NADH + 2 H+ (R00286, EC 1.1.1.22). Catalysed by UDPglucose 6-dehydrogenase: AMK58_29140.
(2) UDP-glucuronate <=> UDP-D-galacturonate (R01385, EC 5.1.3.6). Catalysed by UDP-glucuronate 4-epimerase: AMK58_09215.

Further reactions
- L-Galactose => L-Galactono-1,4-lactone. L-Galactose + NAD+ <=> L-Galactono-1,4-lactone + NADH + H+ (R07675, EC 1.1.1.122). Catalysed by D-threo-aldose 1-dehydrogenase: AMK58_24680.
- D-Glucuronolactone <=> D-Glucarate. D-Glucuronolactone + NAD+ + 2 H2O <=> D-Glucarate + NADH + H+ (R02957, EC 1.2.1.3). Catalysed by aldehyde dehydrogenase (NAD+): AMK58_27160, AMK58_28055.
- 2,5-Dioxopentanoate <=> 2-Oxoglutarate. 2,5-Dioxopentanoate + NADP+ + H2O <=> 2-Oxoglutarate + NADPH + H+ (R00264, EC 1.2.1.3). Catalysed by aldehyde dehydrogenase (NAD+): AMK58_27160, AMK58_28055.

Other genes on the map
- AMK58_27385: cytochrome

Name of this pathway: Ascorbate and aldarate metabolism - Azospirillum brasilense Sp 7
KEGG pathway abf00053
Class: Metabolism > Carbohydrate metabolism

Modules complete in this genome
- UDP-GlcA/GalA biosynthesis, UDP-Glc => UDP-GlcA => UDP-GalA (M00999)
